A KEGG organism pathway
Organism: Kitasatospora sp. CMC57 (Prokaryotes > Bacteria > Actinomycetota > Kitasatospora)
Genes are placed on KEGG's reference pathway by orthology. The organism may not use every step.
Only part of this genome's gene assignments is listed here.

Genes:
- rnc (KCMC57_up22530): ribonuclease III [K03685; EC 3.1.26.3]
- orn (KCMC57_up43430): oligoribonuclease [K13288; EC 3.1.-.-]

The pathway described above: Ribosome biogenesis in eukaryotes - Kitasatospora sp. CMC57
KEGG pathway kic03008
Class: Genetic Information Processing > Translation

Ribosomes are the cellular factories responsible for making proteins. In eukaryotes, ribosome biogenesis involves the production and correct assembly of four rRNAs and about 80 ribosomal proteins. It requires hundreds of factors not present in the mature particle. In the absence of these proteins, ribosome biogenesis is stalled and cell growth is terminated even under optimal growth conditions. The primary pre-rRNA transcript is assembled into the 90S pre-ribosome, which contains both 40S and 60S assembly factors. Within this complex, the pre-rRNA is cleaved. pre-60S ribosomes are subjected to several sequential processing steps in the nucleoplasm involving numerous assembly intermediates before it is exported to the cytoplasm and matured into the 60S ribosomal subunit. The pre-40S ribosome is matured to the small ribosomal subunit in the cytoplasm by cleavage.
